Cysteine and methionine metabolism - Paenibacillus sp. CAA11
KEGG pathway pacl00270
Organism: Paenibacillus sp. CAA11 (Prokaryotes > Bacteria > Bacilli > Paenibacillus)
Derived from the reference map by orthology, which does not show that the pathway is active here.
Only part of this genome's gene assignments is listed here.
Class: Metabolism > Amino acid metabolism

[Cysteine biosynthesis, serine => cysteine (module M00021, complete in this genome)]
(1) L-Serine <=> O-Acetyl-L-serine. L-Serine + Acetyl-CoA <=> O-Acetyl-L-serine + CoA (R00586, EC 2.3.1.30). Catalysed by serine O-acetyltransferase: cysE (DCC85_19640).
(2) O-Acetyl-L-serine + Hydrogen sulfide => L-Cysteine. O-Acetyl-L-serine + Hydrogen sulfide <=> L-Cysteine + Acetate (R00897, EC 2.5.1.47). Catalysed by cysteine synthase: cysK (DCC85_00320).

[Further reactions]
- 5'-Methylthioadenosine => S-Methyl-5-thio-D-ribose 1-phosphate. 5'-Methylthioadenosine + Orthophosphate <=> Adenine + S-Methyl-5-thio-D-ribose 1-phosphate (R01402, EC 2.4.2.28). Catalysed by purine-nucleoside/S-methyl-5'-thioadenosine phosphorylase / adenosine deaminase: pgeF (DCC85_14745).
- S-Methyl-5-thio-D-ribose 1-phosphate <=> S-Methyl-5-thio-D-ribulose 1-phosphate (R04420, EC 5.3.1.23). Catalysed by methylthioribose-1-phosphate isomerase: mtnA (DCC85_07145).
- S-Methyl-5-thio-D-ribulose 1-phosphate => 2,3-Diketo-5-methylthiopentyl-1-phosphate. S-Methyl-5-thio-D-ribulose 1-phosphate <=> 2,3-Diketo-5-methylthiopentyl-1-phosphate + H2O (R07392, EC 4.2.1.109). Catalysed by methylthioribulose-1-phosphate dehydratase: mtnB (DCC85_12495).
- O-Succinyl-L-homoserine => L-Cystathionine. O-Succinyl-L-homoserine + L-Cysteine <=> L-Cystathionine + Succinate (R03260, EC 2.5.1.48). Catalysed by cystathionine gamma-synthase: DCC85_06845.
- L-Homoserine => O-Phospho-L-homoserine. ATP + L-Homoserine <=> ADP + O-Phospho-L-homoserine (R01771, EC 2.7.1.39). Catalysed by homoserine kinase: DCC85_16950.
- L-Cystathionine => L-Homocysteine. L-Cystathionine + H2O <=> L-Homocysteine + Ammonia + Pyruvate (R01286, EC 4.4.1.13). Catalysed by cysteine-S-conjugate beta-lyase: DCC85_06850; cysteine-S-conjugate beta-lyase: DCC85_04625.
- L-Cystathionine <=> L-Cysteine. L-Cystathionine + H2O <=> L-Cysteine + Ammonia + 2-Oxobutanoate (R01001, EC 4.4.1.1). Catalysed by cystathionine gamma-lyase / homocysteine desulfhydrase: DCC85_10010.
- 5'-Methylthioadenosine => 5'-S-Methyl-5'-thioinosine. 5'-Methylthioadenosine + H2O <=> 5'-S-Methyl-5'-thioinosine + Ammonia (R09660, EC 3.5.4.31). Catalysed by 5-methylthioadenosine/S-adenosylhomocysteine deaminase: DCC85_03080.
- S-Inosyl-L-homocysteine => S-Adenosyl-L-homocysteine. S-Adenosyl-L-homocysteine + H2O <=> S-Inosyl-L-homocysteine + Ammonia (R00193, EC 3.5.4.28). Catalysed by 5-methylthioadenosine/S-adenosylhomocysteine deaminase: DCC85_03080.
- O-Acetyl-L-homoserine => L-Homocysteine. O-Acetyl-L-homoserine + Thiosulfate + Thioredoxin + H+ <=> L-Homocysteine + Sulfite + Thioredoxin disulfide + Acetate (R02026). Catalysed by cystathionine gamma-synthase: DCC85_06845.
- O-Acetyl-L-homoserine => L-Cystathionine. O-Acetyl-L-homoserine + L-Cysteine <=> L-Cystathionine + Acetate (R03217, EC 2.5.1.48). Catalysed by cystathionine gamma-synthase: DCC85_06845.
- O-Succinyl-L-homoserine => 2-Oxobutanoate. O-Succinyl-L-homoserine + H2O <=> 2-Oxobutanoate + Succinate + Ammonia (R00999, EC 2.5.1.48). Catalysed by cystathionine gamma-synthase: DCC85_06845.
- 2-Oxobutanoate <=> (S)-2-Aminobutanoate. (S)-2-Aminobutanoate + 2-Oxoglutarate <=> 2-Oxobutanoate + L-Glutamate (R10991, EC 2.6.1.42). Catalysed by branched-chain amino acid aminotransferase: ilvE (DCC85_16940).
- O-Succinyl-L-homoserine => L-Homocysteine. O-Succinyl-L-homoserine + Hydrogen sulfide <=> L-Homocysteine + Succinate (R01288, EC 2.5.1.48). Catalysed by cystathionine gamma-synthase: DCC85_06845.
- L-Cysteine <=> Pyruvate. L-Cysteine + H2O <=> Hydrogen sulfide + Pyruvate + Ammonia (R00782, EC 4.4.1.1, 4.4.1.13). Catalysed by cysteine-S-conjugate beta-lyase: DCC85_06850; cysteine-S-conjugate beta-lyase: DCC85_04625; cystathionine gamma-lyase / homocysteine desulfhydrase: DCC85_10010.
- Mercaptopyruvate => 3-Mercaptolactate. 3-Mercaptolactate + NAD+ <=> Mercaptopyruvate + NADH + H+ (R03104, EC 1.1.1.27). Catalysed by L-lactate dehydrogenase: DCC85_13515.
- L-Cystine => Thiocysteine. L-Cystine + H2O <=> Pyruvate + Ammonia + Thiocysteine (R02408, EC 4.4.1.1, 4.4.1.13). Catalysed by cysteine-S-conjugate beta-lyase: DCC85_06850; cysteine-S-conjugate beta-lyase: DCC85_04625; cystathionine gamma-lyase / homocysteine desulfhydrase: DCC85_10010.
- L-Serine => Dehydroalanine. L-Serine <=> Dehydroalanine + H2O (R00590, EC 4.3.1.17). Catalysed by L-serine dehydratase: sdaAB (DCC85_07015), sdaAA (DCC85_07020), sdaAB (DCC85_16015), sdaAA (DCC85_16020).
- 3-Phosphonooxypyruvate <=> 3-Phospho-D-glycerate. 3-Phospho-D-glycerate + NAD+ <=> 3-Phosphonooxypyruvate + NADH + H+ (R01513, EC 1.1.1.95). Catalysed by D-3-phosphoglycerate dehydrogenase / 2-oxoglutarate reductase: DCC85_12950.
- O-Phospho-L-serine => L-Cysteine. O-Phospho-L-serine + Hydrogen sulfide <=> L-Cysteine + Orthophosphate (R07274, EC 2.5.1.47). Catalysed by cysteine synthase: cysK.
- (2R)-3-Sulfolactate <=> 3-Sulfopyruvate. (2R)-3-Sulfolactate + NAD+ <=> 3-Sulfopyruvate + NADH + H+ (R07136, EC 1.1.1.37). Catalysed by malate dehydrogenase: mdh (DCC85_07470).

[Modules complete in this genome]
- Cysteine biosynthesis, serine => cysteine (M00021)
- Methionine salvage pathway (M00034)
